A KEGG organism pathway
Organism: Staphylococcus aureus subsp. aureus SA957 (CA-MRSA) (Prokaryotes > Bacteria > Bacilli > Staphylococcus)
Projected from a reference pathway through KEGG orthologs, so not all of it need apply to this organism.

[Reaction sequence 1]
(1) UDP-N-acetyl-alpha-D-glucosamine => UDP-2-acetamido-2,6-dideoxy-beta-L-arabino-hexos-4-ulose. UDP-N-acetyl-alpha-D-glucosamine <=> UDP-2-acetamido-2,6-dideoxy-beta-L-arabino-hexos-4-ulose + H2O (R09697, EC 4.2.1.115). Catalysed by UDP-N-acetylglucosamine 4,6-dehydratase: capE (SA957_0135).
(2) UDP-2-acetamido-2,6-dideoxy-beta-L-arabino-hexos-4-ulose <=> UDP-2-acetamido-2,6-dideoxy-beta-L-lyxo-4-hexulose (R12553, EC 1.1.1.367). Catalysed by UDP-2-acetamido-2,6-beta-L-arabino-hexul-4-ose reductase: capF (SA957_0136).
(3) UDP-2-acetamido-2,6-dideoxy-beta-L-lyxo-4-hexulose => UDP-2-acetamido-2,6-dideoxy-beta-L-talose. UDP-2-acetamido-2,6-dideoxy-beta-L-lyxo-4-hexulose + NADPH + H+ <=> UDP-2-acetamido-2,6-dideoxy-beta-L-talose + NADP+ (R12552, EC 1.1.1.367). Catalysed by UDP-2-acetamido-2,6-beta-L-arabino-hexul-4-ose reductase: capF.
(4) UDP-2-acetamido-2,6-dideoxy-beta-L-talose <=> UDP-N-acetyl-beta-L-fucosamine (R10676, EC 5.1.3.28). Catalysed by UDP-N-acetyl-L-fucosamine synthase: capG (SA957_0137).

[Reaction sequence 2]
(1) UDP-N-acetyl-alpha-D-glucosamine <=> UDP-N-acetyl-D-mannosamine (R00420, EC 5.1.3.14). Catalysed by UDP-N-acetylglucosamine 2-epimerase (non-hydrolysing): capP (SA957_0146), mnaA (SA957_1954).
(2) UDP-N-acetyl-D-mannosamine => UDP-N-acetyl-D-mannosaminouronate. UDP-N-acetyl-D-mannosamine + 2 NAD+ + H2O <=> UDP-N-acetyl-D-mannosaminouronate + 2 NADH + 2 H+ (R03317, EC 1.1.1.336). Catalysed by UDP-N-acetyl-D-mannosaminuronic acid dehydrogenase: capO (SA957_0145).

[Further reactions]
  UDP-N-acetyl-alpha-D-glucosamine => UDP-2-acetamido-4-dehydro-2,6-dideoxyglucose. UDP-N-acetyl-alpha-D-glucosamine <=> UDP-2-acetamido-4-dehydro-2,6-dideoxyglucose + H2O (R10266, EC 4.2.1.135). Catalysed by UDP-N-acetylglucosamine 4,6-dehydratase: capD (SA957_0134).
  N-Acetylneuraminate => N-Acetyl-D-mannosamine. N-Acetylneuraminate <=> N-Acetyl-D-mannosamine + Pyruvate (R01811, EC 4.1.3.3). Catalysed by N-acetylneuraminate lyase: SA957_0288.
  D-Glucose 1-phosphate <=> UDP-glucose. UTP + D-Glucose 1-phosphate <=> Diphosphate + UDP-glucose (R00289, EC 2.7.7.9). Catalysed by UTP--glucose-1-phosphate uridylyltransferase: gtaB (SA957_2332).
  N-Acetyl-alpha-D-glucosamine 1-phosphate => UDP-N-acetyl-alpha-D-glucosamine. UTP + N-Acetyl-alpha-D-glucosamine 1-phosphate <=> Diphosphate + UDP-N-acetyl-alpha-D-glucosamine (R00416, EC 2.7.7.23). Catalysed by bifunctional UDP-N-acetylglucosamine pyrophosphorylase / glucosamine-1-phosphate N-acetyltransferase: gcaD (SA957_0453).

[Compounds on the reference map, across all species]
UDP-glucose; UDP-N-acetyl-alpha-D-glucosamine; GDP-mannose; D-Glucose 1-phosphate; CMP-N-acetylneuraminate; UDP-glucuronate; D-Ribulose 5-phosphate; UDP-N-acetyl-D-galactosamine; N-Acetylneuraminate; D-Mannose 6-phosphate; GDP-L-fucose; CDP-glucose; D-Mannose 1-phosphate; N-Acetyl-D-mannosamine; dTDP-4-dehydro-beta-L-rhamnose; dTDP-glucose; Ferricytochrome b5; Ferrocytochrome b5; D-Arabinose 5-phosphate; UDP-N-acetyl-D-mannosamine; 3-Deoxy-D-manno-octulosonate; CDP-4-dehydro-6-deoxy-D-glucose; GDP-4-dehydro-6-deoxy-D-mannose; CDP-abequose; UDP-L-rhamnose; UDP-L-iduronate; GDP-6-deoxy-D-talose; GDP-6-deoxy-D-mannose; dTDP-6-deoxy-beta-L-talose; dTDP-L-rhamnose; N-Glycoloyl-neuraminate; CDP-3,6-dideoxy-D-glucose; CDP-3,6-dideoxy-D-mannose; CMP-N-glycoloylneuraminate; UDP-4-dehydro-6-deoxy-D-glucose; CMP-3-deoxy-D-manno-octulosonate; N-Acetyl-D-mannosamine 6-phosphate; dTDP-4-amino-4,6-dideoxy-D-glucose; CDP-4-dehydro-3,6-dideoxy-D-glucose; dTDP-4-amino-4,6-dideoxy-D-galactose; 3-Deoxy-D-manno-octulosonate 8-phosphate; N-Acetyl-alpha-D-glucosamine 1-phosphate; UDP-N-acetyl-2-amino-2-deoxy-D-glucuronate; UDP-2-acetamido-4-dehydro-2,6-dideoxyglucose; UDP-2-acetamido-4-amino-2,4,6-trideoxy-alpha-D-glucose; Sedoheptulose 7-phosphate; dTDP-4-acetamido-4,6-dideoxy-D-glucose; UDP-N-acetyl-D-mannosaminouronate; N-Acetylneuraminate 9-phosphate; ADP-D-glycero-beta-D-manno-heptose; ADP-L-glycero-beta-D-manno-heptose; dTDP-D-fucose; D-glycero-beta-D-manno-Heptose 7-phosphate; D-glycero-beta-D-manno-Heptose 1-phosphate; D-glycero-beta-D-manno-Heptose 1,7-bisphosphate; dTDP-4-oxo-6-deoxy-D-glucose; dTDP-3-oxo-6-deoxy-D-glucose; dTDP-3-amino-3,6-dideoxy-D-glucose; UDP-N-acetyl-D-galactosaminuronic acid; UDP-L-Ara4N; UDP-L-Ara4FN; UDP-L-Ara4O; Undecaprenyl phosphate alpha-L-Ara4FN; Undecaprenyl phosphate alpha-L-Ara4N; CDP-4-dehydro-3,6-dideoxy-D-glucose epimer; CDP-ascarylose; UDP-4-keto-rhamnose; UDP-2,3-diacetamido-2,3-dideoxy-alpha-D-glucuronate; UDP-2,3-diacetamido-2,3-dideoxy-alpha-D-mannuronate; UDP-2-acetamido-2,6-dideoxy-beta-L-arabino-hexos-4-ulose; D-glycero-alpha-D-manno-Heptose 7-phosphate; D-glycero-alpha-D-manno-Heptose 1,7-bisphosphate; D-glycero-alpha-D-manno-Heptose 1-phosphate; GDP-D-glycero-alpha-D-manno-heptose; dTDP-3-amino-3,6-dideoxy-alpha-D-galactopyranose; dTDP-3-dehydro-6-deoxy-alpha-D-galactopyranose; UDP-4-amino-4,6-dideoxy-N-acetyl-beta-L-altrosamine; UDP-2,4-bis(acetamido)-2,4,6-trideoxy-beta-L-altropyranose; 2,4-Bis(acetamido)-2,4,6-trideoxy-beta-L-altropyranose; Pseudaminic acid; CMP-pseudaminic acid; dTDP-3-acetamido-3,6-dideoxy-alpha-D-galactopyranose; UDP-N,N'-diacetylbacillosamine; UDP-2-acetamido-3-amino-2,3-dideoxy-alpha-D-glucuronate; UDP-2-acetamido-2-deoxy-alpha-D-ribo-hex-3-uluronate; dTDP-4-acetamido-4,6-dideoxy-alpha-D-galactose; N,N'-Diacetyllegionaminate; CMP-N,N'-diacetyllegionaminate; 2,4-Diacetamido-2,4,6-trideoxy-D-mannopyranose; GDP-4-dehydro-3,6-dideoxy-alpha-D-mannose; GDP-beta-L-colitose; GDP-4-amino-4,6-dideoxy-alpha-D-mannose; GDP-4-acetamido-4,6-dideoxy-alpha-D-mannose; dTDP-alpha-D-fucofuranose; UDP-2-acetamido-2,6-dideoxy-beta-L-talose; UDP-2-acetamido-2,6-dideoxy-beta-L-lyxo-4-hexulose; UDP-N-acetyl-beta-L-fucosamine; 3-Deoxy-D-glycero-D-galacto-non-2-ulopyranosonate; 3-Deoxy-D-glycero-D-galacto-non-2-ulopyranosonate 9-phosphate; CMP-3-deoxy-D-glycero-D-galacto-non-2-ulopyranosonate; UDP-2-acetamido-2-deoxy-alpha-D-galacturonamide; UDP-2,3-dideoxy-2-acetamido-3-acetamidino-alpha-D-mannuronic acid; UDP-2-acetamido-4-(D-alanylamino)-2,4,6-trideoxy-alpha-D-glucopyranose; UDP-2-acetamido-4-(D-alanylamino)-2,4,6-trideoxy-alpha-D-mannopyranose; 2-Acetamido-4-(D-alanylamino)-2,4,6-trideoxy-D-mannopyranose; 5-N-Acetyl-7-N-(D-alanyl)-legionaminic acid; CMP-5-N-acetyl-7-N-(D-alanyl)-legionaminic acid; UDP-2,4-diacetamido-2,4,6-trideoxy-beta-L-idose; UDP-2,4-diacetamido-2,4,6-trideoxy-beta-L-gulose; 2,4-Diacetamido-2,4,6-trideoxy-beta-L-gulose; 5,7-Diacetamido-3,5,7,9-tetradeoxy-L-glycero-D-galacto-non-2-ulosonic acid; CMP-5,7-diacetamido-3,5,7,9-tetradeoxy-L-glycero-D-galacto-non-2-ulosonic acid; dTDP-3-acetamido-3,6-dideoxy-alpha-D-glucose; UDP-2-acetamido-2,6-dideoxy-alpha-D-galactose; UDP-2-acetamido-2,6-dideoxy-alpha-D-glucose; UDP-2,6-dideoxy-2-acetamidino-beta-L-galactose; UDP-4-amino-4,6-dideoxy-N-acetyl-beta-L-idosamine; GDP-N-formyl-alpha-D-perosamine; UDP-2-acetamido-4-amino-2,4,6-trideoxy-D-galactose; UDP-2-acetamido-2-deoxy-L-altruronic acid; UDP-N-acetyl-alpha-D-xylosamine; UDP-yelosamine

The pathway described above: O-Antigen nucleotide sugar biosynthesis - Staphylococcus aureus subsp. aureus SA957 (CA-MRSA)
KEGG pathway sauu00541
Class: Metabolism > Glycan biosynthesis and metabolism

[Modules complete in this genome]
  UDP-L-FucNAc biosynthesis, UDP-GlcNAc => UDP-L-FucNAc (M00923)
  UDP-ManNAcA biosynthesis, UDP-GlcNAc => UDP-ManNAcA (M01014)

[Related pathways]
  Pentose phosphate pathway; Fructose and mannose metabolism; Amino sugar and nucleotide sugar metabolism
